De Novo Triacylglycerol Biosynthesis TG(18:3(9Z,12Z,15Z)/20:1(11Z)/20:3(8Z,11Z,14Z)) (SMP0091152, PW092172)

Organism: Rattus norvegicus
Category: Metabolic

Reactions and transport
1. NADH + Dihydroxyacetone phosphate + Hydrogen Ion => NAD + Glycerol 3-phosphate; catalysed by Glycerol-3-phosphate dehydrogenase [NAD(+)], cytoplasmic (Gpd1l)
2. alpha-Linolenoyl-CoA + Glycerol 3-phosphate => Coenzyme A + LPA(18:3(9Z,12Z,15Z)/0:0); catalysed by Glycerol-3-phosphate acyltransferase 2, mitochondrial (Gpat2)
3. Transport: LPA(18:3(9Z,12Z,15Z)/0:0) [Mitochondrial Outer Membrane] => LPA(18:3(9Z,12Z,15Z)/0:0) [Endoplasmic Reticulum Membrane]
4. Gondoyl-CoA + LPA(18:3(9Z,12Z,15Z)/0:0) => Coenzyme A + PA(18:3(9Z,12Z,15Z)/20:1(11Z)); catalysed by 1-acylglycerol-3-phosphate O-acyltransferase 1
5. PA(18:3(9Z,12Z,15Z)/20:1(11Z)) + Water => DG(18:3(9Z,12Z,15Z)/20:1(11Z)/0:0) + Phosphate; catalysed by Lipin 2
6. DG(18:3(9Z,12Z,15Z)/20:1(11Z)/0:0) + Dihomo-gamma-Linolenoyl-CoA => Coenzyme A + TG(18:3(9Z,12Z,15Z)/20:1(11Z)/20:3(8Z,11Z,14Z)); catalysed by Diacylglycerol O-acyltransferase (Dgat1)

Linked pathways
Glycolysis via Dihydroxyacetone phosphate

Proteins
Glycerol-3-phosphate dehydrogenase [NAD(+)] (Gpd1l, D3ZAP9); Glycerol-3-phosphate acyltransferase 2, mitochondrial (Gpat2, D3ZI76); 1-acylglycerol-3-phosphate O-acyltransferase 1; Lipin 2; Diacylglycerol O-acyltransferase 1 (Dgat1, Q9ERM3)

Metabolites
Coenzyme A; DG(18:3(9Z,12Z,15Z)/20:1(11Z)/0:0); Dihomo-gamma-Linolenoyl-CoA; Dihydroxyacetone phosphate; Glycerol 3-phosphate; Gondoyl-CoA; Hydrogen Ion; LPA(18:3(9Z,12Z,15Z)/0:0); NAD; NADH; PA(18:3(9Z,12Z,15Z)/20:1(11Z)); Phosphate; TG(18:3(9Z,12Z,15Z)/20:1(11Z)/20:3(8Z,11Z,14Z)); Water; alpha-Linolenoyl-CoA

Description
A triglyceride (TG, triacylglycerol, TAG, or triacylglyceride) is an ester derived from glycerol and three fatty acids. Triglycerides are the main constituents of body fat in humans and other animals, as well as vegetable fat. They are also present in the blood to enable the bidirectional transference of adipose fat and blood glucose from the liver, and are a major component of human skin oils (Wikipedia). De novo biosynthesis of triglycerides is also known as the phosphatidic acid pathway, and it is mainly associated with the liver and adipose tissue. All membrane-localized enzymes are coloured dark green in the image. First, dihydroxyacetone phosphate (or glycerone phosphate) from glycolysis is used by the cytosolic enzyme glycerol-3-phosphate dehydrogenase [NAD(+)] to synthesize sn-glycerol 3-phosphate. Second, the mitochondrial outer membrane enzyme glycerol-3-phosphate acyltransferase esterifies an acyl-group to the sn-1 position of sn-glycerol 3-phosphate to form 1-acyl-sn-glycerol 3-phosphate (lysophosphatidic acid or LPA). The next three steps are localized to the endoplasmic reticulum membrane. The enzyme 1-acyl-sn-glycerol-3-phosphate acyltransferase converts LPA into phosphatidic acid (1,2-diacyl-sn-glycerol 3-phosphate) by esterifying an acyl-group to the sn-2 position of the glycerol backbone. Next, magnesium-dependent phosphatidate phosphatase catalyzes the conversion of phosphatidic acid into diacylglycerol. Last, the enzyme diacylglycerol O-acyltransferase synthesizes triacylglycerol from diacylglycerol and a fatty acyl-CoA.